One subsystem of Gut microbiome atlas model msp_0458, a genome-scale metabolic model of Catenibacterium mitsuokai (metagenomic species pangenome msp_0458): 13 reactions.
The model file names no subsystems; reactions are grouped by the subsystem or pathway that their identifiers have in BiGG, VMH, KEGG or MetaCyc, so a group may be only a fragment of its pathway.

1. Glycerol:NAD+ oxidoreductase, EC 1.1.1.6
   NADH + H+ + Glycerone => NAD + Glycerol  (cytosol)

2. ATP:glycerol 3-phosphotransferase, EC 2.7.1.30
   ATP + Glycerol => ADP + Glycerol-3-phosphate  (cytosol)

3. acyl-CoA:sn-glycerol-3-phosphate 1-O-acyltransferase, EC 2.3.1.15
   Glycerol-3-phosphate + Acyl-CoA => CoA + 1-Acyl-sn-glycerol 3-phosphate  (cytosol)

4. 1-acylglycerol-3-phosphate O-acyltransferase, EC 2.3.1.51
   1-Acyl-sn-glycerol 3-phosphate + Acyl-CoA => CoA + 1,2-diacyl-sn-glycerol 3-phosphate  (cytosol)

5. Glycerol:NAD+ oxidoreductase, EC 1.1.1.1, 1.1.1.2, 1.1.1.21, 1.1.1.72
   NADH + H+ + D-Glyceraldehyde => NAD + Glycerol  (cytosol)

6. Glycerol:NADP+ oxidoreductase, EC 1.1.1.1, 1.1.1.2, 1.1.1.21, 1.1.1.72
   NADPH + H+ + D-Glyceraldehyde => NADP + Glycerol  (cytosol)

7. D-Glyceraldehyde:NAD+ oxidoreductase, EC 1.2.1.3
   H2O + NAD + D-Glyceraldehyde => NADH + 2 H+ + Glycerate  (cytosol)

8. ATP:1,2-diacylglycerol 3-phosphotransferase, EC 2.7.1.107
   ATP + 1,2-Diacyl-sn-glycerol => ADP + 1,2-diacyl-sn-glycerol 3-phosphate  (cytosol)

9. 1,2-Diacyl-sn-glycerol acylhydrolase, EC 3.1.1.3, 3.1.1.79
   H2O + 1,2-Diacyl-sn-glycerol => Carboxylic acid + H+ + Glyceride  (cytosol)

10. Glycerol-ester acylhydrolase, EC 3.1.1.23, 3.1.1.79
   H2O + Glyceride => Carboxylic acid + H+ + Glycerol  (cytosol)

11. UDPglucose:1,2-diacylglycerol 3-D-glucosyltransferase, EC 2.4.1.157
   UDP-glucose + 1,2-Diacyl-sn-glycerol <=> UDP + Glcbeta1->3acyl2Gro  (cytosol)

12. Diglucosyl diacylglycerol synthase, EC 2.4.1.-
   UDP-glucose + Glcbeta1->3acyl2Gro <=> UDP + Diglucosyl-diacylglycerol  (cytosol)

13. Digalactosyl-diacylglycerol galactohydrolase, EC 3.2.1.22
   H2O + DGDG => Galactose + MGDG  (cytosol)

Subsystem: Glycerolipid metabolism